AGORA 1.03 Roseomonas mucosa ATCC BAA-692: Nucleotide interconversion
Organism: Roseomonas mucosa ATCC BAA-692
58 reactions and 41 genes.

- 2,3-cyclic UMP(1-) + H2O => 3-UMP(2-) + H+ in the cytosol. 2,3-Cyclic UMP 3-nucleotidohydrolase, encoded by g.242544.CDS.787.
- 2,3-Cyclic CMP + H2O => 3-cmp + H+ in the cytosol. 2,3-Cyclic CMP 3-nucleotidohydrolase, encoded by g.242544.CDS.787.
- 2,3-Cyclic AMP + H2O => 3-AMP(2-) + H+ in the cytosol. 2,3-Cyclic AMP 3-nucleotidohydrolase, encoded by g.242544.CDS.787.
- 2,3-Cyclic GMP + H2O => 3-GMP + H+ in the cytosol. 2,3-Cyclic GMP 3-nucleotidohydrolase, encoded by g.242544.CDS.787.
- ATP + Deoxycytidine <=> ADP + dCMP + H+ in the cytosol. deoxycytidine kinase, no gene assigned.
- ATP + dCMP <=> ADP + dCDP in the cytosol. Cytidylate Kinase (dCMP) (EC 2.7.4.13, 2.7.4.14, 2.7.4.25), encoded by g.242544.CDS.1079.
- ATP + dCDP <=> ADP + dCTP in the cytosol. Nucleoside-Diphosphate Kinase (ATP:dCDP) (EC 2.7.4.6), encoded by g.242544.CDS.1287.
- dCTP + H2O + H+ => dUTP + Ammonium in the cytosol. dCTP deaminase (EC 3.5.4.13), encoded by g.242544.CDS.3096.
- ATP + dUDP <=> ADP + dUTP in the cytosol. Nucleoside-Diphosphate Kinase (ATP:dUDP) (EC 2.7.4.6), encoded by g.242544.CDS.1287.
- AMP + ATP <=> 2 ADP in the cytosol. Adenylate Kinase (EC 2.7.4.3), encoded by g.242544.CDS.2823.
- ATP => 3,5-cyclic AMP(1-) + Diphosphate in the cytosol. Adenylate Cyclase (EC 4.6.1.1), encoded by (g.242544.CDS.379 or g.242544.CDS.2133) or (g.242544.CDS.379 or g.242544.CDS.2133).
- 3,5-cyclic AMP(1-) + H2O => AMP + H+ in the cytosol. 3, 5-Cyclic-Nucleotide Phosphodiesterase (EC 3.1.4.17, 3.1.4.53), encoded by g.242544.CDS.2459 or g.242544.CDS.2977.
- ADPribose + H2O => AMP + 2 H+ + alpha-D-Ribose 5-phosphate in the cytosol. ADPribose Diphosphatase (EC 3.6.1.13), encoded by g.242544.CDS.937 or g.242544.CDS.3270.
- L-aspartate(1-) + GTP + IMP => N6-(1,2-Dicarboxyethyl)-AMP + GDP + 2 H+ + phosphate in the cytosol. Adenylosuccinate Synthase (EC 6.3.4.4), encoded by g.242544.CDS.90.
- AMP + H2O => Adenine + alpha-D-Ribose 5-phosphate in the cytosol. AMP nucleosidase (EC 3.2.2.4), encoded by g.242544.CDS.1066.
- Adenine + H2O + H+ => Hypoxanthine + Ammonium in the cytosol. adenine deaminase (EC 3.5.4.2), encoded by g.242544.CDS.974 or g.242544.CDS.3550 or g.242544.CDS.2498.
- H2O + Hypoxanthine + NAD+ => H+ + NADH + Xanthine in the cytosol. hypoxanthine dehydrogenase (EC 1.17.1.4), encoded by g.242544.CDS.499 or (g.242544.CDS.2566 or g.242544.CDS.2076) or g.242544.CDS.841.
- H2O + adenosine 3,5-bismonophosphate(4-) => AMP + phosphate in the cytosol. 3, 5-Bisphosphate Nucleotidase (EC 3.1.3.7, 3.1.3.97), encoded by g.242544.CDS.1072.
- ATP + CMP <=> ADP + CDP in the cytosol. Cytidylate Kinase (CMP) (EC 2.7.4.14, 2.7.4.25), encoded by g.242544.CDS.1079.
- ATP + CDP <=> ADP + CTP in the cytosol. Nucleoside-Diphosphate Kinase (ATP:CDP) (EC 2.7.4.6), encoded by g.242544.CDS.1287.
- CTP + H2O + H+ => Ammonium + UTP in the cytosol. dCTP deaminase (EC 3.5.4.13), encoded by g.242544.CDS.3096.
- ATP + Ammonium + UTP => ADP + CTP + 2 H+ + phosphate in the cytosol. CTP Synthase (NH3) (EC 6.3.4.2), encoded by g.242544.CDS.1511 or g.242544.CDS.3696.
- ATP + UDP <=> ADP + UTP in the cytosol. Nucleoside-Diphosphate Kinase (ATP:UDP) (EC 2.7.4.6), encoded by g.242544.CDS.1287.
- CDP + Reduced thioredoxin => dCDP + H2O + Oxidized thioredoxin in the cytosol. Ribonucleoside-Diphosphate Reductase (CDP) (EC 1.17.4.1), encoded by g.242544.CDS.1509 or g.242544.CDS.1186.
- H2O + IMP + NAD+ => H+ + NADH + Xanthosine 5-phosphate in the cytosol. IMP Dehydrogenase (EC 1.1.1.205), encoded by g.242544.CDS.1448 or g.242544.CDS.209.
- ATP + L-glutamine + H2O + Xanthosine 5-phosphate => AMP + L-glutamate(1-) + GMP + 2 H+ + Diphosphate in the cytosol. GMP Synthase (EC 6.3.5.2), encoded by g.242544.CDS.1129.
- ATP + GMP <=> ADP + GDP in the cytosol. Guanylate Kinase (GMP:ATP) (EC 2.7.4.8), encoded by (g.242544.CDS.941 or g.242544.CDS.2888) or (g.242544.CDS.941 or g.242544.CDS.2888).
- dATP + GMP <=> dADP + GDP in the cytosol. guanylate kinase (GMPdATP) (EC 2.7.4.8), encoded by g.242544.CDS.2888 or g.242544.CDS.941.
- ATP + dADP <=> ADP + dATP in the cytosol. Nucleoside-Diphosphate Kinase (ATP:dADP) (EC 2.7.4.6), encoded by g.242544.CDS.1287.
- ATP + dAMP(2-) <=> ADP + dADP in the cytosol. ATP:AMP Phosphotransferase Ec:2.7.4.11, encoded by g.242544.CDS.2823.
- GMP + H2O => Guanosine + phosphate in the cytosol. 5-Nucleotidase (GMP) (EC 3.1.3.5), encoded by g.242544.CDS.4163.
- Guanosine + H2O => Guanine + D-ribose in the cytosol. Guanosine ribohydrolase (EC 3.2.2.1, 3.2.2.8), encoded by g.242544.CDS.557 or g.242544.CDS.1741.
- Guanosine + H2O + H+ <=> Ammonium + xanthosine in the cytosol. Guanosine Aminohydrolase (EC 3.5.4.15), encoded by g.242544.CDS.595.
- H2O + xanthosine => D-ribose + Xanthine in the cytosol. Xanthosine hydrolase (EC 3.2.2.1), encoded by g.242544.CDS.557 or g.242544.CDS.1741.
- H2O + Xanthosine 5-phosphate => phosphate + xanthosine in the cytosol. 5-Nucleotidase (XMP) (EC 3.1.3.5), encoded by g.242544.CDS.4163.
- H2O + Inosine => Hypoxanthine + D-ribose in the cytosol. Inosine hydrolase (EC 3.2.2.1, 3.2.2.2, 3.2.2.8), encoded by g.242544.CDS.1741 or g.242544.CDS.557.
- ATP + GDP <=> ADP + GTP in the cytosol. Nucleoside-Diphosphate Kinase (ATP:GDP) (EC 2.7.4.6), encoded by g.242544.CDS.1287.
- dAMP(2-) + H2O => 2-deoxyadenosine + phosphate in the cytosol. 5-Nucleotidase (dAMP) (EC 3.1.3.5, 3.1.3.89), encoded by g.242544.CDS.4163.
- AMP + H2O => Adenosine + phosphate in the cytosol. 5-Nucleotidase (AMP) (EC 3.1.3.5), encoded by g.242544.CDS.4163.
- Adenosine + ATP => ADP + AMP + H+ in the cytosol. Adenosine Kinase (EC 2.7.1.20, 2.7.1.74), encoded by g.242544.CDS.3009.
- 3,5-cyclic GMP(1-) + H2O => GMP + H+ in the cytosol. 3, 5-Cyclic-Nucleotide Phosphodiesterase (EC 3.1.4.17, 3.1.4.35), encoded by g.242544.CDS.2977 or g.242544.CDS.2459.
- H2O + Guanosine 3,5-bis(diphosphate) => GDP + Diphosphate in the cytosol. guanosine-3,5-bis(diphosphate) 3-diphosphatase (EC 3.1.7.2), encoded by g.242544.CDS.1532.
- ADP + Reduced thioredoxin => dADP + H2O + Oxidized thioredoxin in the cytosol. Ribonucleoside-Diphosphate Reductase (ADP) (EC 1.17.4.1), encoded by g.242544.CDS.1509 or g.242544.CDS.1186.
- GDP + Reduced thioredoxin => dGDP + H2O + Oxidized thioredoxin in the cytosol. Ribonucleoside-Diphosphate Reductase (GDP) (EC 1.17.4.1), encoded by g.242544.CDS.1509 or g.242544.CDS.1186.
- ATP + dGMP <=> ADP + dGDP in the cytosol. Deoxyguanylate Kinase (dGMP:ATP) (EC 2.7.4.12, 2.7.4.13, 2.7.4.8), encoded by (g.242544.CDS.941 or g.242544.CDS.2888) or (g.242544.CDS.2888 or g.242544.CDS.941).
- ATP + dGDP <=> ADP + dGTP in the cytosol. Nucleoside-Diphosphate Kinase (ATP:dGDP) (EC 2.7.4.6), encoded by g.242544.CDS.1287.
- dGTP + H2O => Deoxyguanosine + triphosphate(5-) in the cytosol. Nucleoside triphosphate tripolyhydrolase (EC 3.1.5.1), encoded by g.242544.CDS.1751 or g.242544.CDS.1537.
- ATP + Deoxyguanosine => ADP + dGMP + H+ in the cytosol. ATP:Deoxyguanosine 5-Phosphotransferase, no gene assigned.
- dGMP + H2O => Deoxyguanosine + phosphate in the cytosol. 5-Nucleotidase (dGMP) (EC 3.1.3.5, 3.1.3.89), encoded by g.242544.CDS.4163.
- AMP + triphosphate(5-) <=> ADP + Diphosphate in the cytosol. adenylate kinase (Inorganic triphosphate) (EC 2.7.4.3), encoded by g.242544.CDS.2823.
- Reduced thioredoxin + UDP => dUDP + H2O + Oxidized thioredoxin in the cytosol. Ribonucleoside-Diphosphate Reductase (UDP) (EC 1.17.4.1), encoded by g.242544.CDS.1509 or g.242544.CDS.1186.
- ATP + dUMP <=> ADP + dUDP in the cytosol. ATP:dUMP Phosphotransferase, encoded by g.242544.CDS.2888 or g.242544.CDS.941.
- ATP + Thymidine => ADP + dTMP + H+ in the cytosol. Thymidine Kinase (ATP:Thymidine) (EC 2.7.1.145, 2.7.1.21), no gene assigned.
- ATP + dTMP => ADP + dTDP in the cytosol. DTMP Kinase (EC 2.7.4.12, 2.7.4.13, 2.7.4.9), encoded by g.242544.CDS.4280 or g.242544.CDS.1823 or g.242544.CDS.1494.
- ATP + dTDP <=> ADP + dTTP in the cytosol. Nucleoside-Diphosphate Kinase (ATP:dTDP) (EC 2.7.4.6), encoded by g.242544.CDS.1287.
- ATP + UMP <=> ADP + UDP in the cytosol. UMP Kinase (EC 2.7.4.14, 2.7.4.22, 2.7.4.4), encoded by g.242544.CDS.2823 or (g.242544.CDS.941 or g.242544.CDS.2888).
- Cytidine + ITP(3-) => CMP + H+ + IDP(3-) in the cytosol. ITPcytidine 5-phosphotransferase, encoded by g.242544.CDS.1079.
- ATP + IDP(3-) <=> ADP + ITP(3-) in the cytosol. Nucleoside-Diphosphate Kinase (ATP:IDP) (EC 2.7.4.6), encoded by g.242544.CDS.1287.

Genes: g.242544.CDS.787, g.242544.CDS.974, g.242544.CDS.3550, g.242544.CDS.2498, g.242544.CDS.2823, g.242544.CDS.379, g.242544.CDS.2133, g.242544.CDS.3009, g.242544.CDS.937, g.242544.CDS.3270, g.242544.CDS.90, g.242544.CDS.1066, g.242544.CDS.1072, g.242544.CDS.1511, g.242544.CDS.3696, g.242544.CDS.1079, g.242544.CDS.3096, g.242544.CDS.941, g.242544.CDS.2888, g.242544.CDS.4280, g.242544.CDS.1823, g.242544.CDS.1494, g.242544.CDS.1129, g.242544.CDS.557, g.242544.CDS.1741, g.242544.CDS.499, g.242544.CDS.2566, g.242544.CDS.2076, g.242544.CDS.841, g.242544.CDS.1448, g.242544.CDS.209, g.242544.CDS.1287, g.242544.CDS.4163, g.242544.CDS.1751, g.242544.CDS.1537, g.242544.CDS.2459, g.242544.CDS.2977, g.242544.CDS.1532, g.242544.CDS.1509, g.242544.CDS.1186, g.242544.CDS.595